Cardiolipin Biosynthesis CL(i-12:0/i-12:0/17:0/i-17:0) (SMP0431073)

Organism: Mus musculus
Category: Metabolite Pathway / Metabolic

Reactions among these elements
1. Dihydroxyacetone phosphate + NADH => Glycerol 3-phosphate + NAD; enzyme: Glycerol-3-phosphate dehydrogenase [NAD(+)], cytoplasmic (Gpd1)
2. Isododecanoyl-CoA + Glycerol 3-phosphate => Coenzyme A + LysoPA(i-12:0/0:0); enzyme: Glycerol-3-phosphate acyltransferase
3. LysoPA(i-12:0/0:0) + Isododecanoyl-CoA => PA(i-12:0/i-12:0) + Coenzyme A; enzyme: 1-Acyl-sn-glycerol-3-phosphate acyltransferase epsilon
4. Cytidine triphosphate + PA(i-12:0/i-12:0) => Pyrophosphate + CDP-DG(i-12:0/i-12:0); enzyme: Phosphatidate cytidylyltransferase 2
5. CDP-DG(i-12:0/i-12:0) + Glycerol 3-phosphate => PGP(i-12:0/i-12:0) + Cytidine monophosphate; enzyme: CDP-diacylglycerol--glycerol-3-phosphate 3-phosphatidyltransferase, mitochondrial

Proteins
Glycerol-3-phosphate dehydrogenase [NAD(+)], cytoplasmic (Gpd1, P13707); Glycerol-3-phosphate dehydrogenase [NAD(+)], cytoplasmic (Gpd1, Q5DTS5); 1-Acyl-sn-glycerol-3-phosphate acyltransferase epsilon (Agpat5, Q9D1E8); 1-acyl-sn-glycerol-3-phosphate acyltransferase epsilon (Agpat5, Q8CGN6); Phosphatidate cytidylyltransferase 2 (Cds2, Q99L43); Phosphatidate cytidylyltransferase 2 (Cds2, Q6NSU1); CDP-diacylglycerol--glycerol-3-phosphate 3-phosphatidyltransferase, mitochondrial (Pgs1, Q8BHF7); CDP-diacylglycerol--glycerol-3-phosphate 3-phosphatidyltransferase, mitochondrial (Pgs1, Q8R4R7); Phosphatidylglycerophosphatase and protein-tyrosine phosphatase 1 (Ptpmt1, Q66GT5); Phosphatidylglycerophosphatase and protein-tyrosine phosphatase 1 (Ptpmt1, Q9D622); Glycerol-3-phosphate acyltransferase; Cardiolipin synthase

Genes in the diagram
Gpam, Crls1

Metabolites
CDP-DG(i-12:0/i-12:0); Coenzyme A; Cytidine monophosphate; Cytidine triphosphate; Dihydroxyacetone phosphate; Glycerol 3-phosphate; Hydrogen Ion; Isododecanoyl-CoA; LysoPA(i-12:0/0:0); NAD; NADH; PA(i-12:0/i-12:0); PG(16:0/16:0); PGP(i-12:0/i-12:0); Phosphate; Pyrophosphate; Water

Description
Cardiolipin (CL) is an important component of the inner mitochondrial membrane where it constitutes about 20% of the total lipid composition. It is essential for the optimal function of numerous enzymes that are involved in mitochondrial energy metabolism (Wikipedia). Cardiolipin biosynthesis occurs mainly in the mitochondria, but there also exists an alternative synthesis route for CDP-diacylglycerol that takes place in the endoplasmic reticulum. This second route may supplement this pathway. All membrane-localized enzymes are coloured dark green in the image. First, dihydroxyacetone phosphate (or glycerone phosphate) from glycolysis is used by the cytosolic enzyme glycerol-3-phosphate dehydrogenase [NAD(+)] to synthesize sn-glycerol 3-phosphate. Second, the mitochondrial outer membrane enzyme glycerol-3-phosphate acyltransferase esterifies an acyl-group to the sn-1 position of sn-glycerol 3-phosphate to form 1-acyl-sn-glycerol 3-phosphate (lysophosphatidic acid or LPA). Third, the enzyme 1-acyl-sn-glycerol-3-phosphate acyltransferase converts LPA into phosphatidic acid (PA or 1,2-diacyl-sn-glycerol 3-phosphate) by esterifying an acyl-group to the sn-2 position of the glycerol backbone. PA is then transferred to the inner mitochondrial membrane to continue cardiolipin synthesis. Fourth, magnesium-dependent phosphatidate cytidylyltransferase catalyzes the conversion of PA into CDP-diacylglycerol. Fifth, CDP-diacylglycerol--glycerol-3-phosphate 3-phosphatidyltransferase synthesizes phosphatidylglycerophosphate (PGP). Sixth, phosphatidylglycerophosphatase and protein-tyrosine phosphatase dephosphorylates PGP to form phosphatidylglycerol (PG). Last, cardiolipin synthase catalyzes the synthesis of cardiolipin by transferring a phosphatidyl group from a second CDP-diacylglycerol to PG. It requires a divalent metal cation cofactor.

References
PMID 3027100, PMID 3755721, PMID 3015943, PMID 1721057, PMID 16682971, PMID 16141072